One subsystem of Gut microbiome atlas model msp_0419, a genome-scale metabolic model of Bifidobacterium bifidum (metagenomic species pangenome msp_0419): 14 reactions.
The model file names no subsystems; reactions are grouped by the subsystem or pathway that their identifiers have in BiGG, VMH, KEGG or MetaCyc, so a group may be only a fragment of its pathway.

reaction | equation | compartment | EC | gene rule | PMID
3-Fumarylpyruvate acylhydrolase | H2O + 3-Fumarylpyruvate -> Pyruvate + H+ + Fumarate | cytosol | 3.7.1.5 | - | -
Tyramine:oxygen oxidoreductase(deaminating)(flavin-containing) | H2O + O2 + Tyramine -> NH3 + H2O2 + 4-Hydroxyphenylacetaldehyde | cytosol | 1.4.3.4, 1.4.3.6, 1.4.99.4, 1.4.3.21 | - | -
4-[(1R)-2-Amino-1-hydroxyethyl]-1,2-benzenediol:oxygen | H2O + O2 + Arterenol -> NH3 + H2O2 + 3,4-Dihydroxymandelaldehyde | cytosol | 1.4.3.4 | - | -
3,4-Dihydroxyphenylethyleneglycol:NAD+ oxidoreductase | NADH + H+ + 3,4-Dihydroxymandelaldehyde -> NAD + 3,4-Dihydroxyphenylethyleneglycol | cytosol | 1.1.1.1 | - | -
4-Hydroxyphenylacetate:CoA ligase (AMP-forming) | ATP + CoA + H+ + 4-Hydroxyphenylacetate -> PPi + AMP + 4-Hydroxyphenylacetyl-CoA | cytosol | 6.2.1.30, 6.2.1.- | - | -
4-[(1R)-1-Hydroxy-2-(methylamino)ethyl]-1,2-benzenediol:oxygen | H2O + O2 + L-Adrenaline -> H2O2 + Methanamine + 3,4-Dihydroxymandelaldehyde | cytosol | 1.4.3.4 | - | -
3-(4-Hydroxyphenyl)pyruvate keto-enol-isomerase | 4-Hydroxy-enol-phenylpyruvate -> p-hydroxyphenylpyruvate | cytosol | 5.3.2.1 | - | -
4-(2-Aminoethyl)-1,2-benzenediol:oxygen | H2O + O2 + Dopamine -> NH3 + H2O2 + Protocatechuatealdehyde | cytosol | 1.4.3.4, 1.4.3.6, 1.4.99.4, 1.4.3.21 | - | -
5-Carboxymethyl-2-hydroxymuconate | 5-Carboxymethyl-2-hydroxymuconate -> 5-Carboxy-2-oxohept-3-enedioate | cytosol | 5.3.3.10 | - | -
5-Oxopent-3-ene-1,2,5-tricarboxylate carboxy-lyase | H+ + 5-Carboxy-2-oxohept-3-enedioate -> CO2 + 2-Hydroxyhepta-2,4-dienedioate | cytosol | 4.1.1.68 | - | -
rxn02885 | 2-Hydroxyhepta-2,4-dienedioate -> 2-Oxohept-3-enedioate | cytosol | 5.3.3.- | - | -
3-Methoxytyramine:oxygen oxidoreductase (deaminating) | H2O + O2 + 3-Methoxytyramine -> NH3 + H2O2 + 3-Methoxy-4-hydroxyphenylacetaldehyde | cytosol | 1.4.3.4 | - | -
L-Normetanephrine:oxygen oxidoreductase (deaminating) | H2O + O2 + L-Normetanephrine -> NH3 + H2O2 + 3-Methoxy-4-hydroxyphenylglycolaldehyde | cytosol | 1.4.3.4 | - | -
L-Metanephrine:oxygen oxidoreductase (deaminating) | H2O + O2 + L-Metanephrine -> H2O2 + Methanamine + 3-Methoxy-4-hydroxyphenylglycolaldehyde | cytosol | 1.4.3.4 | - | -

Subsystem: Tyrosine metabolism